One subsystem of ModelinRefCondition_utp_c (bgoli/cbmpy-dev), a genome-scale metabolic model of an organism or community that the file does not name: 10 reactions.
The model file names no subsystems; reactions are grouped by the subsystem or pathway that their identifiers have in BiGG, VMH, KEGG or MetaCyc, so a group may be only a fragment of its pathway.

1. UDP-6-sulfo-6-deoxyglucose sulfohydrolase, EC 3.13.1.1
   H+ + UDPglucose + Sulfite → H2O + UDP-6-sulfoquinovose  (cytosol)

2. sulfoquinovosyltransferase  (n-C18_2)
   H2O + 1,2-Diacyl-sn-glycerol (dioctadec-9-12-dienoyl, n-C18_2) + UDP-6-sulfoquinovose → H+ + UDP + Sulfoquinovosyldiacylglycerol (n-C18_2)  (cytosol)

3. sulfoquinovosyltransferase  (n-C18_0)
   H2O + 1,2-Diacyl-sn-glycerol (dioctadecanoyl, n-C18_0) + UDP-6-sulfoquinovose → H+ + UDP + Sulfoquinovosyldiacylglycerol (n-C18_0)  (cytosol)

4. sulfoquinovosyltransferase  (n-C18_1)
   H2O + 1,2-Diacyl-sn-glycerol (dioctadec-9-enoyl, n-C18_1) + UDP-6-sulfoquinovose → H+ + UDP + Sulfoquinovosyldiacylglycerol (n-C18_1)  (cytosol)

5. sulfoquinovosyltransferase  (n-C18_4)
   H2O + 1,2-Diacyl-sn-glycerol (dioctadec-6-9-12-15-tetraenoyl, n-C18_4) + UDP-6-sulfoquinovose → H+ + UDP + Sulfoquinovosyldiacylglycerol (n-C18_4)  (cytosol)

6. sulfoquinovosyltransferase  (n-C18_3)
   H2O + 1,2-Diacyl-sn-glycerol (dioctadec-9-12-15-trienoyl, n-C18_3) + UDP-6-sulfoquinovose → H+ + UDP + Sulfoquinovosyldiacylglycerol (n-C18_3)  (cytosol)

7. sulfoquinovosyltransferase  (n-C16_1)
   H2O + 1,2-Diacyl-sn-glycerol (dihexadec-9-enoyl, n-C16_1) + UDP-6-sulfoquinovose → H+ + UDP + Sulfoquinovosyldiacylglycerol (n-C16_1)  (cytosol)

8. sulfoquinovosyltransferase  (n-C16_0)
   H2O + 1,2-Diacyl-sn-glycerol (dihexadecanoyl, n-C16_0) + UDP-6-sulfoquinovose → H+ + UDP + Sulfoquinovosyldiacylglycerol (n-C16_0)  (cytosol)

9. sulfoquinovosyltransferase  (n-C18_1)
   H2O + 1,2-Diacyl-sn-glycerol (dioctadec-11-enoyl, n-C18_1) + UDP-6-sulfoquinovose → H+ + UDP + Sulfoquinovosyldiacylglycerol (n-C18_1)  (cytosol)

10. sulfoquinovosyltransferase  (n-C18_3)
   H2O + 1,2-Diacyl-sn-glycerol (dioctadec-6-9-12-trienoyl, n-C18_3) + UDP-6-sulfoquinovose → H+ + UDP + Sulfoquinovosyldiacylglycerol (n-C18_3)  (cytosol)

Subsystem: Sulfolipid Biosynthesis